glycolysis II (from fructose 6-phosphate) in Bacteroides uniformis ATCC 8492
Subsystem of Generated by homology with MetaCyc database (JunGeng/Microbiota-D3), a genome-scale metabolic model of Bacteroides uniformis ATCC 8492. It holds 9 reactions and 11 genes.

1. 2,3-bisphosphoglycerate-dependent phosphoglycerate mutase, EC 5.4.2.11
   2-phospho-D-glycerate <=> 3-phospho-D-glycerate  (system)
   Genes: gpmA [WP_005825796.1] or gpmA [WP_005827407.1]

2. 2,3-bisphosphoglycerate-independent phosphoglycerate mutase;2,3-bisphosphoglycerate-dependent phosphoglycerate mutase;cofactor-independent phosphoglycerate mutase, EC 5.4.2.12
   2-phospho-D-glycerate <=> 3-phospho-D-glycerate  (system)
   Genes: QWU49_RS07225 [WP_005828502.1] or gpmI [WP_005830427.1]

3. phosphoglycerate kinase;3-phosphoglycerate kinase, EC 2.7.2.3
   ATP + 3-phospho-D-glycerate <=> ADP + 3-phospho-D-glyceroyl-phosphate  (system)
   Genes: QWU49_RS10265 [WP_085929901.1]

4. glyceraldehyde-3-phosphate dehydrogenase;NAD-dependent glyceraldehyde-3-phosphate dehydrogenase;NAD+-dependent glyceraldehyde-3-phosphate dehydrogenase;glyceraldehyde 3-phosphate dehydrogenase, EC 1.2.1.12
   D-glyceraldehyde 3-phosphate + NAD+ + phosphate <=> 3-phospho-D-glyceroyl-phosphate + NADH + H+  (system)
   Genes: gap [WP_005835458.1]

5. 6-phosphofructokinase;6-phosphofructose kinase, EC 2.7.1.11
   ATP + beta-D-fructofuranose 6-phosphate => ADP + beta-D-fructose 1,6-bisphosphate + H+  (system)
   Genes: pfkA [WP_005825800.1] or pfkA [WP_005827137.1] or QWU49_RS05570 [WP_005833813.1]

6. fructose-bisphosphate aldolase;fructose-1,6-bisphosphate aldolase;D-fructose-1,6-bisphosphate D-glyceraldehyde-3-phosphate-lyase (glycerone-phosphate-forming);fructose bisphosphate aldolase;D-fructose 1,6-bisphosphate aldolase, EC 4.1.2.13
   beta-D-fructose 1,6-bisphosphate <=> glycerone phosphate + D-glyceraldehyde 3-phosphate  (system)
   Genes: QWU49_RS06320 [WP_005825795.1]

7. triose phosphate isomerase;D-glyceraldehyde-3-phosphate aldose-ketose-isomerase;triosephosphate isomerase;triose-phosphate isomerase, EC 5.3.1.1
   D-glyceraldehyde 3-phosphate <=> glycerone phosphate  (system)
   Genes: tpiA [WP_005829974.1]

8. enolase;phosphoglycerate enolase;phosphopyruvate hydratase, EC 4.2.1.11
   2-phospho-D-glycerate <=> phosphoenolpyruvate + H2O  (system)
   Genes: eno [WP_005826824.1] or eno [WP_005831501.1]

9. pyruvate kinase, EC 2.7.1.40
   ADP + phosphoenolpyruvate + H+ => ATP + pyruvate  (system)
   Genes: pyk [WP_005830765.1]